Lactobacillus mellis strain Hon2 (Tjmoutinho/Lactobacillus): Reactions with no subsystem (part 2 of 2)
Organism: Bombilactobacillus mellis
236 reactions and 169 genes.

108. isopentadecanoyl-CDPdiacylglycerol:sn-glycerol-3-phosphate 3-phosphatidyltransferase (rxn10262_c), EC 2.7.8.5
   Glycerol-3-phosphate + CDP-1,2-diisopentadecanoylglycerol <=> CMP + Diisopentadecanoylphosphatidylglycerophosphate  (cytosol)
   Genes: 1218508_._4_._peg_._1178

109. 3-Hydroxy-2-methylpropanoate:NAD+ oxidoreductase (rxn01480_c), EC 1.1.1.31
   NAD + 3-Hydroxyisobutyrate <=> NADH + H+ + 3-Oxo-2-methylpropanoate  (cytosol)
   Genes: 1218508_._4_._peg_._153

110. Dihydrolipoamide:NAD+ oxidoreductase (rxn01241_c), EC 1.8.1.4
   NAD + Dihydrolipoamide <=> NADH + H+ + Lipoamide  (cytosol)
   Genes: 1218508_._4_._peg_._988

111. 2-oxoglutarate:[dihydrolipoyllysine-residue succinyltransferase]-lipoyllysine 2-oxidoreductase (decarboxylating, acceptor-succinylating) (rxn01243_c), EC 1.2.4.2
   2-Oxoglutarate + H+ + Lipoamide <=> CO2 + S-Succinyldihydrolipoamide  (cytosol)
   Genes: 1218508_._4_._peg_._194

112. 6-phospho-beta-D-glucosyl-(1->4)-D-glucose 6-phosphoglucohydrolase (rxn00608_c), EC 3.2.1.86
   H2O + cellobiose 6-phoshate => D-Glucose + D-glucose-6-phosphate  (cytosol)
   Genes: (1218508_._4_._peg_._1523 or 1218508_._4_._peg_._228) or (1218508_._4_._peg_._1523 or 1218508_._4_._peg_._228)

113. Undecaprenyl-diphospho-N-acetylmuramoyl-(N-acetylglucosamine)- (rxn03409_c), EC 6.3.1.2
   ATP + NH3 + Undecaprenyl-diphospho-N-acetylmuramoyl--N-acetylglucosamine-L-ala-D-glu-meso-2-6-diaminopimeloyl-D-ala-D-ala => ADP + Phosphate + H+ + Undecaprenyl-diphospho-N-acetylmuramoyl-(N-acetylglucosamine)-L-alanyl-D-glutaminyl-meso-2,6-diaminopimeloyl-D-alanyl-D-alanine  (cytosol)
   Genes: 1218508_._4_._peg_._632

114. rxn03931 (rxn03931_c), EC 3.7.1.-
   H2O + DKDI => H+ + DKH  (cytosol)
   Genes: 1218508_._4_._peg_._822

115. ATP:5-dehydro-2-deoxy-D-gluconate 6-phosphotransferase (rxn03932_c)
   ATP + DKH <=> ADP + H+ + DKHP  (cytosol)
   Genes: 1218508_._4_._peg_._812 and 1218508_._4_._peg_._814

116. adenylate kinase (Inorganic triphosphate) (rxn10052_c)
   AMP + Triphosphate <=> ADP + PPi  (cytosol)
   Genes: 1218508_._4_._peg_._366

117. rxn04133 (rxn04133_c)
   H2O + 5-Hydroxyisourate => CO2 + H+ + Allantoin  (cytosol)

118. hydrogen peroxide reductase (thioredoxin) (rxn09296_c), EC 1.11.1.-
   H2O2 + trdrd => 2 H2O + trdox  (cytosol)
   Genes: Thioredoxin

119. Cystathionine L-homocysteine-lyase (deaminating) (rxn00950_c), EC 4.4.1.8
   H2O + Cystathionine => NH3 + Pyruvate + Homocysteine  (cytosol)
   Genes: 1218508_._4_._peg_._1617

120. CDP-diacylglycerol synthetase (n-C14:0) (rxn08307_c), EC 2.7.7.41
   CTP + 1,2-ditetradecanoyl-sn-glycerol 3-phosphate <=> PPi + H+ + CDP-1,2-ditetradecanoylglycerol  (cytosol)
   Genes: 1218508_._4_._peg_._689

121. Phosphatidylglycerol synthase (n-C14:0) (rxn09109_c), EC 2.7.8.5
   Glycerol-3-phosphate + CDP-1,2-ditetradecanoylglycerol <=> CMP + Phosphatidylglycerophosphate ditetradecanoyl  (cytosol)
   Genes: 1218508_._4_._peg_._1178

122. S-Alkyl-L-cysteine S-oxide alkyl-sulfenate-lyase (rxn06517_c), EC 4.4.1.4
   S-Alkyl-L-cysteine S-oxide <=> Dehydroalanine + Alkyl sulfenate  (cytosol)
   Genes: 1218508_._4_._peg_._1617

123. 4-(phosphonooxy)threonine:NAD oxidoreductase (rxn11663_c), EC 1.1.1.262
   NAD + 4-(Phosphonooxy)-threonine <=> NADH + CO2 + 3-Amino-2-oxopropyl phosphate  (cytosol)
   Genes: 1218508_._4_._peg_._110

124. TMDSf (rxn11007_c), EC 2.1.1.45
   5-10-Methylenetetrahydrofolate + dUMP + FMNH2 => FMN + H+ + Tetrahydrofolate + dTMP  (cytosol)

125. 2-octaprenylphenol hydroxylase (rxn12225_c)
   O2 + 2 2-Octaprenylphenol => 2 2-Octaprenyl-6-hydroxyphenol  (cytosol)

126. TECA4S (rxn10197_c)
   H2O + 30 UDP-glucose + 30 UDP-N-acetyl-D-galactosamine => 30 UDP + 30 H+ + 30 UMP + tcam  (cytosol)

127. 2-octaprenyl-6-methoxyphenol hydroxylase (rxn12224_c)
   O2 + 2-Octaprenyl-6-methoxyphenol => H2O + 2-Octaprenyl-6-methoxy-1,4-benzoquinone  (cytosol)

128. Adenosine 3',5'-bisphosphate 3'-phosphohydrolase (rxn00137_c), EC 3.1.3.7
   H2O + Adenosine 3-5-bisphosphate => Phosphate + AMP  (cytosol)

129. Lysophospholipase L2 (2-acylglycerophosphotidate, n-C18:0) (rxn08822_c), EC 3.1.1.5
   2 H+ + Glycerol-3-phosphate + ocdca => H2O + 2-octadecanoyl-sn-glycerol 3-phosphate  (cytosol)

130. Phospholipase A1 (phosphatidate, n-C18:0) (periplasm) (rxn09128_c), EC 3.1.1.32
   H+ + ocdca + 2-octadecanoyl-sn-glycerol 3-phosphate => H2O + 1,2-dioctadecanoyl-sn-glycerol 3-phosphate  (cytosol)

131. CDP-diacylglycerol synthetase (n-C18:0) (rxn08311_c), EC 2.7.7.41
   CTP + 1,2-dioctadecanoyl-sn-glycerol 3-phosphate <=> PPi + H+ + CDP-1,2-dioctadecanoylglycerol  (cytosol)
   Genes: 1218508_._4_._peg_._689

132. Phosphatidylglycerol synthase (n-C18:0) (rxn09113_c), EC 2.7.8.5
   Glycerol-3-phosphate + CDP-1,2-dioctadecanoylglycerol <=> CMP + Phosphatidylglycerophosphate dioctadecanoyl  (cytosol)
   Genes: 1218508_._4_._peg_._1178

133. phosphatidylglycerol phosphate phosphatase (n-C18:0) (rxn09106_c), EC 3.1.3.27
   H2O + Phosphatidylglycerophosphate dioctadecanoyl => Phosphate + H+ + Phosphatidylglycerol dioctadecanoyl  (cytosol)

134. stearoyl-cardiolipin synthase (rxn10336_c)
   2 Phosphatidylglycerol dioctadecanoyl => Glycerol + Stearoylcardiolipin (B. subtilis)  (cytosol)

135. diacylglycerol kinase (n-C18:0) (rxn08299_c), EC 2.7.1.107
   ADP + 1,2-dioctadecanoyl-sn-glycerol 3-phosphate => ATP + 1,2-Diacyl-sn-glycerol dioctadecanoyl  (cytosol)

136. stearoyl-UDP-glucosyltransferase (monoglucosyl) (rxn10282_c)
   UDP-glucose + 1,2-Diacyl-sn-glycerol dioctadecanoyl => UDP + Monoglucosyl-1,2 distearoylglycerol  (cytosol)

137. stearoyl-UDP-glucosyltransferase (diglucosyl) (rxn10273_c)
   UDP-glucose + Monoglucosyl-1,2 distearoylglycerol => UDP + Diglucosyl-1,2 distearoylglycerol  (cytosol)

138. stearoyl-lipoteichoic acid synthesis (n=24), linked, unsubstituted (rxn10291_c), EC 2.7.8.12
   24 CDPglycerol + Diglucosyl-1,2 distearoylglycerol => 24 CMP + 24 H+ + Stearoyllipoteichoic acid (n=24), linked, unsubstituted  (cytosol)

139. stearoyl-lipoteichoic acid synthesis (n=24), unlinked, D-alanine substituted (rxn10318_c)
   24 ATP + 24 D-Alanine + Stearoyllipoteichoic acid (n=24), linked, unsubstituted => 24 PPi + 24 AMP + 48 H+ + Stearoyllipoteichoic acid (n=24), linked, D-alanine substituted  (cytosol)
   Genes: 1218508_._4_._peg_._485

140. stearoyl-lipoteichoic acid synthesis (n=24), linked, N-acetylglucosamine substituted (rxn10309_c), EC 2.7.8.-
   24 UDP-N-acetylglucosamine + Stearoyllipoteichoic acid (n=24), linked, unsubstituted => 24 UDP + Stearoyllipoteichoic acid (n=24), linked, N-acetyl-D-glucosamine  (cytosol)

141. stearoyl-lipoteichoic acid synthesis (n=24), linked, glucose substituted (rxn10300_c), EC 2.4.1.52
   24 UDP-glucose + Stearoyllipoteichoic acid (n=24), linked, unsubstituted => 24 UDP + Stearoyllipoteichoic acid (n=24), linked, glucose substituted  (cytosol)

142. CDP-glycerol:poly(glycerophosphate) glycerophosphotransferase (rxn10192_c), EC 2.7.8.12
   45 CDPglycerol + N-Acetyl-beta-D-mannosaminyl-1,4-N-acetyl-D- glucosaminyldiphosphoundecaprenol => 45 CMP + 45 H+ + Prenol-45n teichoic acid  (cytosol)

143. D-alanine-poly(phosphoribitol) ligase (rxn10191_c), EC 6.1.1.13
   45 ATP + 45 D-Alanine + Prenol-45n teichoic acid => 45 PPi + 45 AMP + 90 H+ + Prenol-45n teichoic acid-alanine substituted  (cytosol)
   Genes: 1218508_._4_._peg_._482 and 1218508_._4_._peg_._483 and 1218508_._4_._peg_._485

144. Poly(glycerol-phosphate) alpha-glucosyltransferase (rxn10193_c), EC 2.4.1.52
   45 UDP-glucose + Prenol-45n teichoic acid => 45 UDP + Prenol-45n teichoic acid-glucose substituted  (cytosol)

145. Lysophospholipase L2 (2-acylglycerophosphoethanolamine, n-C18:0) (rxn08843_c), EC 3.1.1.5
   H+ + Glycerophosphoethanolamine + ocdca => H2O + 2-Acyl-sn-glycero-3-phosphoethanolamine (n-C18:0)  (cytosol)

146. Phospholipase A1 (phosphatidylethanolamine, n-C18:0) (periplasm) (rxn09135_c), EC 3.1.1.32
   H+ + ocdca + 2-Acyl-sn-glycero-3-phosphoethanolamine (n-C18:0) => H2O + phosphatidylethanolamine dioctadecanoyl  (cytosol)

147. trans-hexaprenyltranstransferase (rxn03891_c), EC 2.5.1.-, 2.5.1.30
   Isopentenyldiphosphate + all-trans-Hexaprenyl diphosphate => PPi + H+ + all-trans-Heptaprenyl diphosphate  (cytosol)

148. rxn12008 (rxn12008_c), EC 2.5.1.-
   Isopentenyldiphosphate + all-trans-Heptaprenyl diphosphate => PPi + H+ + Farnesylfarnesylgeraniol  (cytosol)

149. anteisoheptadecanoyl-phosphatidate cytidylyltransferase (rxn10221_c), EC 2.7.7.41
   CTP + 1,2-dianteisoheptadecanoyl-sn-glycerol 3-phosphate <=> PPi + H+ + CDP-1,2-dianteisoheptadecanoylglycerol  (cytosol)
   Genes: 1218508_._4_._peg_._689

150. anteisoheptadecanoyl-CDPdiacylglycerol:sn-glycerol-3-phosphate 3-phosphatidyltransferase (rxn10260_c), EC 2.7.8.5
   Glycerol-3-phosphate + CDP-1,2-dianteisoheptadecanoylglycerol <=> CMP + Dianteisoheptadecanoylphosphatidylglycerophosphate  (cytosol)
   Genes: 1218508_._4_._peg_._1178

151. anteisoheptadecanoyl-Phosphatidylglycerophosphate phosphohydrolase (rxn10266_c), EC 3.1.3.27
   H2O + Dianteisoheptadecanoylphosphatidylglycerophosphate => Phosphate + H+ + Dianteisoheptadecanoylphosphatidylglycerol  (cytosol)

152. anteisoheptadecanoyl-cardiolipin synthase (rxn10338_c)
   2 Dianteisoheptadecanoylphosphatidylglycerol => Glycerol + Anteisoheptadecanoylcardiolipin (B. subtilis)  (cytosol)

153. anteisoheptadecanoyl-CDPdiacylglycerol-serine O-phosphatidyltransferase (rxn10227_c), EC 2.7.8.8
   L-Serine + CDP-1,2-dianteisoheptadecanoylglycerol => CMP + 2 H+ + Dianteisoheptadecanoylphosphatidylserine  (cytosol)

154. anteisoheptadecanoyl-phosphatidylserine decarboxylase (rxn10233_c), EC 4.1.1.65
   2 H+ + Dianteisoheptadecanoylphosphatidylserine => CO2 + Dianteisoheptadecanoylphosphatidylethanolamine  (cytosol)

155. isoheptadecanoyl-lipoteichoic acid synthesis (n=24), unlinked, D-alanine substituted (rxn10319_c)
   24 ATP + 24 D-Alanine + Isoheptadecanoyllipoteichoic acid (n=24), linked, unsubstituted => 24 PPi + 24 AMP + 48 H+ + Isoheptadecanoyllipoteichoic acid (n=24), linked, D-alanine substituted  (cytosol)
   Genes: 1218508_._4_._peg_._485

156. isoheptadecanoyl-CDPdiacylglycerol:sn-glycerol-3-phosphate 3-phosphatidyltransferase (rxn10259_c), EC 2.7.8.5
   Glycerol-3-phosphate + CDP-1,2-diisoheptadecanoylglycerol <=> CMP + Diisoheptadecanoylphosphatidylglycerophosphate  (cytosol)
   Genes: 1218508_._4_._peg_._1178

157. isoheptadecanoyl-Phosphatidylglycerophosphate phosphohydrolase (rxn10265_c), EC 3.1.3.27
   H2O + Diisoheptadecanoylphosphatidylglycerophosphate => Phosphate + H+ + Diisoheptadecanoylphosphatidylglycerol  (cytosol)

158. isoheptadecanoyl-cardiolipin synthase (rxn10337_c)
   2 Diisoheptadecanoylphosphatidylglycerol => Glycerol + Isoheptadecanoylcardiolipin (B. subtilis)  (cytosol)

159. S-Adenosyl-L-methionine:unsaturated-phospholipid methyltransferase (methenylating) (rxn06372_c), EC 2.1.1.16
   S-Adenosyl-L-methionine + Phospholipid olefinic fatty acid <=> S-Adenosyl-homocysteine + H+ + Phospholipid methylene fatty acid  (cytosol)
   Genes: 1218508_._4_._peg_._1564

160. S-adenosylmethione:2-demthylmenaquinone methyltransferase (menaquinone 7) (rxn13661_c)
   S-Adenosyl-homocysteine + H+ + Menaquinone 7 => S-Adenosyl-L-methionine + 2dmmq7  (cytosol)

161. 1,4-dihydroxy-2-naphthoate octaprenyltransferase (rxn05267_c)
   NADH + CO2 + PPi + H+ + 2dmmq7 => NAD + 1-4-Dihydroxy-2-naphthoate + all-trans-Heptaprenyl diphosphate  (cytosol)

162. Cobalt-precorrin-2 C(20)-methyltransferase (rxn04046_c), EC 2.1.1.151
   S-Adenosyl-homocysteine + Cobalt-precorrin 3 => S-Adenosyl-L-methionine + 2 H+ + Cobalt-precorrin 2  (cytosol)

163. precorrin-6Y C5,15-methyltransferase (decarboxylating) (rxn04051_c), EC 2.1.1.132
   CO2 + 2 S-Adenosyl-homocysteine + H+ + Cobalt-precorrin 8 => 2 S-Adenosyl-L-methionine + Cobalt-precorrin 6B  (cytosol)

164. isoheptadecanoyl-phosphatidate cytidylyltransferase (rxn10220_c), EC 2.7.7.41
   CTP + 1,2-diisoheptadecanoyl-sn-glycerol 3-phosphate <=> PPi + H+ + CDP-1,2-diisoheptadecanoylglycerol  (cytosol)
   Genes: 1218508_._4_._peg_._689

165. isoheptadecanoyl-CDPdiacylglycerol-serine O-phosphatidyltransferase (rxn10226_c), EC 2.7.8.8
   L-Serine + CDP-1,2-diisoheptadecanoylglycerol => CMP + 2 H+ + Diisoheptadecanoylphosphatidylserine  (cytosol)

166. isoheptadecanoyl-phosphatidylserine decarboxylase (rxn10232_c), EC 4.1.1.65
   2 H+ + Diisoheptadecanoylphosphatidylserine => CO2 + Diisoheptadecanoylphosphatidylethanolamine  (cytosol)

167. anteisoheptadecanoyl-lipoteichoic acid synthesis (n=24), unlinked, D-alanine substituted (rxn10320_c)
   24 ATP + 24 D-Alanine + Anteisoheptadecanoyllipoteichoic acid (n=24), linked, unsubstituted => 24 PPi + 24 AMP + 48 H+ + Anteisoheptadecanoyllipoteichoic acid (n=24), linked, D-alanine substituted  (cytosol)
   Genes: 1218508_._4_._peg_._485

168. 7-methyl-3-hydroxy-octanoyl-ACP hydro-lyase (rxn05390_c), EC 4.2.1.0
   7-methyl-3-hydroxy-octanoyl-ACP => H2O + 7-methyl-trans-oct-2-enoyl-ACP  (cytosol)

169. 7-methyl-trans-oct-2-enoyl-ACP:NADP+ oxidoreductase (A-specific) (rxn05391_c), EC 1.3.1.0
   NADPH + H+ + 7-methyl-trans-oct-2-enoyl-ACP => NADP + 7-methyl-octanoyl-ACP  (cytosol)

170. 7-methyl-octanoyl-ACP:malonyl-[acyl-carrier-protein] C-acyltransferase (decarboxylating) (rxn05392_c), EC 2.3.1.0
   Malonyl-acyl-carrierprotein- + 7-methyl-octanoyl-ACP => CO2 + ACP + 9-methyl-3-oxo-decanoyl-ACP  (cytosol)

171. 3-methylbutanoyl-CoA:[acyl-carrier-protein] transferase (rxn05383_c), EC 2.3.1.0
   Isovaleryl-CoA + ACP => CoA + H+ + isovaleryl-ACP  (cytosol)

172. 3-methylbutanoyl-ACP:malonyl-[acyl-carrier-protein] C-acyltransferase (decarboxylating) (rxn05384_c), EC 2.3.1.0
   Malonyl-acyl-carrierprotein- + isovaleryl-ACP => CO2 + ACP + 5-methyl-3-oxo-hexanoyl-ACP  (cytosol)

173. Fatty acid biosynthesis (n-C18:0) (rxn10954_c)
   8 H2O + 16 NADP + 7 CO2 + 7 ACP + Octadecanoyl-ACP => 16 NADPH + 15 H+ + Acetoacetyl-ACP + 7 Malonyl-acyl-carrierprotein-  (cytosol)

174. 10-methyl-dodecanoyl-ACP:malonyl-[acyl-carrier-protein] C-acyltransferase (decarboxylating) (rxn05375_c), EC 2.3.1.0
   Malonyl-acyl-carrierprotein- + 10-methyl-dodecanoyl-ACP => CO2 + ACP + 12-methyl-3-oxo-tetra-decanoyl-ACP  (cytosol)

175. 2-methylbutanoyl-CoA:[acyl-carrier-protein] transferase (rxn05358_c), EC 2.3.1.0
   2-Methylbutyryl-CoA + ACP => CoA + H+ + 2-methylbutyryl-ACP  (cytosol)

176. 4-methyl-3-oxo-hexanoyl-ACP:malonyl-[acyl-carrier-protein] C-acyltransferase (decarboxylating) (rxn05359_c), EC 2.3.1.0
   Malonyl-acyl-carrierprotein- + 2-methylbutyryl-ACP => CO2 + ACP + 4-methyl-3-oxo-hexanoyl-ACP  (cytosol)

177. 4-methyl-3-oxo-hexanoyl-ACP:NADP+ oxidoreductase (rxn05360_c), EC 1.1.1.0
   NADPH + H+ + 4-methyl-3-oxo-hexanoyl-ACP => NADP + 4-methyl-3-hydroxy-hexanoyl-ACP  (cytosol)

178. 4-methyl-3-hydroxy-hexanoyl-ACP hydro-lyase (rxn05361_c), EC 4.2.1.0
   4-methyl-3-hydroxy-hexanoyl-ACP => H2O + 4-methyl-trans-hex-2-enoyl-ACP  (cytosol)

179. 4-methyl-trans-hex-2-enoyl-ACP:NADP+ oxidoreductase (A-specific) (rxn05362_c), EC 1.3.1.0
   NADPH + H+ + 4-methyl-trans-hex-2-enoyl-ACP => NADP + 4-methyl-hexanoyl-ACP  (cytosol)

180. 4-methyl-hexanoyl-ACP:malonyl-[acyl-carrier-protein] C-acyltransferase (decarboxylating) (rxn05363_c), EC 2.3.1.0
   Malonyl-acyl-carrierprotein- + 4-methyl-hexanoyl-ACP => CO2 + ACP + 6-methyl-3-oxo-octanoyl-ACP  (cytosol)

181. 6-methyl-3-oxo-octanoyl-ACP:NADP+ oxidoreductase (rxn05364_c), EC 1.1.1.0
   NADPH + H+ + 6-methyl-3-oxo-octanoyl-ACP => NADP + 6-methyl-3-hydroxy-octanoyl-ACP  (cytosol)

182. 6-methyl-3-hydroxy-octanoyl-ACP hydro-lyase (rxn05365_c), EC 4.2.1.0
   6-methyl-3-hydroxy-octanoyl-ACP => H2O + 6-methyl-trans-oct-2-enoyl-ACP  (cytosol)

183. 6-methyl-trans-oct-2-enoyl-ACP:NADP+ oxidoreductase (A-specific) (rxn05366_c), EC 1.3.1.0
   NADPH + H+ + 6-methyl-trans-oct-2-enoyl-ACP => NADP + 6-methyl-octanoyl-ACP  (cytosol)

184. 6-methyl-octanoyl-ACP:malonyl-[acyl-carrier-protein] C-acyltransferase (decarboxylating) (rxn05367_c), EC 2.3.1.0
   Malonyl-acyl-carrierprotein- + 6-methyl-octanoyl-ACP => CO2 + ACP + 8-methyl-3-oxo-decanoyl-ACP  (cytosol)

185. 8-methyl-3-oxo-decanoyl-ACP:NADP+ oxidoreductase (rxn05368_c), EC 1.1.1.0
   NADPH + H+ + 8-methyl-3-oxo-decanoyl-ACP => NADP + 8-methyl-3-hydroxy-decanoyl-ACP  (cytosol)

186. 8-methyl-3-hydroxy-decanoyl-ACP hydro-lyase (rxn05369_c), EC 4.2.1.0
   8-methyl-3-hydroxy-decanoyl-ACP => H2O + 8-methyl-trans-dec-2-enoyl-ACP  (cytosol)

187. 8-methyl-trans-dec-2-enoyl-ACP:NADP+ oxidoreductase (A-specific) (rxn05370_c), EC 1.3.1.0
   NADPH + H+ + 8-methyl-trans-dec-2-enoyl-ACP => NADP + 8-methyl-decanoyl-ACP  (cytosol)

188. 8-methyl-decanoyl-ACP:malonyl-[acyl-carrier-protein] C-acyltransferase (decarboxylating) (rxn05371_c), EC 2.3.1.0
   Malonyl-acyl-carrierprotein- + 8-methyl-decanoyl-ACP => CO2 + ACP + 10-methyl-3-oxo-dodecanoyl-ACP  (cytosol)

189. 10-methyl-3-oxo-dodecanoyl-ACP:NADP+ oxidoreductase (rxn05372_c), EC 1.1.1.0
   NADPH + H+ + 10-methyl-3-oxo-dodecanoyl-ACP => NADP + 10-methyl-3-hydroxy-dodecanoyl-ACP  (cytosol)

190. 10-methyl-3-hydroxy-dodecanoyl-ACP hydro-lyase (rxn05373_c), EC 4.2.1.0
   10-methyl-3-hydroxy-dodecanoyl-ACP => H2O + 10-methyl-trans-dodec-2-enoyl-ACP  (cytosol)

191. 10-methyl-trans-dodec-2-enoyl-ACP:NADP+ oxidoreductase (A-specific) (rxn05374_c), EC 1.3.1.0
   NADPH + H+ + 10-methyl-trans-dodec-2-enoyl-ACP => NADP + 10-methyl-dodecanoyl-ACP  (cytosol)

192. 12-methyl-3-oxo-tetra-decanoyl-ACP:NADP+ oxidoreductase (rxn05376_c), EC 1.1.1.0
   NADPH + H+ + 12-methyl-3-oxo-tetra-decanoyl-ACP => NADP + 12-methyl-3-hydroxy-tetra-decanoyl-ACP  (cytosol)

193. 12-methyl-3-hydroxy-tetra-decanoyl-ACP hydro-lyase (rxn05377_c), EC 4.2.1.0
   12-methyl-3-hydroxy-tetra-decanoyl-ACP => H2O + 12-methyl-trans-tetra-dec-2-enoyl-ACP  (cytosol)

194. 12-methyl-trans-tetra-dec-2-enoyl-ACP:NADP+ oxidoreductase (A-specific) (rxn05378_c), EC 1.3.1.0
   NADPH + H+ + 12-methyl-trans-tetra-dec-2-enoyl-ACP => NADP + 12-methyl-tetra-decanoyl-ACP  (cytosol)

195. 12-methyl-tetra-decanoyl-ACP:malonyl-[acyl-carrier-protein] C-acyltransferase (decarboxylating) (rxn05379_c), EC 2.3.1.0
   Malonyl-acyl-carrierprotein- + 12-methyl-tetra-decanoyl-ACP => CO2 + ACP + 14-methyl-3-oxo-hexa-decanoyl-ACP  (cytosol)

196. 14-methyl-3-oxo-hexa-decanoyl-ACP:NADP+ oxidoreductase (rxn05380_c), EC 1.1.1.0
   NADPH + H+ + 14-methyl-3-oxo-hexa-decanoyl-ACP => NADP + 14-methyl-3-hydroxy-hexa-decanoyl-ACP  (cytosol)

197. 14-methyl-3-hydroxy-hexa-decanoyl-ACP hydro-lyase (rxn05381_c), EC 4.2.1.0
   14-methyl-3-hydroxy-hexa-decanoyl-ACP => H2O + 14-methyl-trans-hexa-dec-2-enoyl-ACP  (cytosol)

198. 14-methyl-trans-hexa-dec-2-enoyl-ACP:NADP+ oxidoreductase (A-specific) (rxn05382_c), EC 1.3.1.0
   NADPH + H+ + 14-methyl-trans-hexa-dec-2-enoyl-ACP => NADP + 14-methyl-hexa-decanoyl-ACP  (cytosol)

199. 14-methyl-hexa-decanoyl-ACP:[acyl-carrier-protein] transferase (rxn05452_c), EC 2.3.1.0
   CoA + 2 H+ + 14-methyl-hexa-decanoyl-ACP => fa12coa + ACP  (cytosol)

200. anteisoheptadecanoyl-glycerol-3-phosphate O-acyltransferase (rxn10206_c), EC 2.3.1.15
   Glycerol-3-phosphate + fa12coa => CoA + 1-anteisoheptadecanoyl-sn-glycerol 3-phosphate  (cytosol)

201. anteisoheptadecanoyl-1-acylglycerol-3-phosphate O-acyltransferase (rxn10215_c), EC 2.3.1.51
   fa12coa + 1-anteisoheptadecanoyl-sn-glycerol 3-phosphate => CoA + H+ + 1,2-dianteisoheptadecanoyl-sn-glycerol 3-phosphate  (cytosol)

202. anteisoheptadecanoyl-Diacylglycerol kinase (rxn10254_c), EC 2.7.1.107
   ADP + 1,2-dianteisoheptadecanoyl-sn-glycerol 3-phosphate => ATP + 1,2-Dianteisoheptadecanoyl-sn-glycerol  (cytosol)

203. anteisoheptadecanoyl-UDP-glucosyltransferase (monoglucosyl) (rxn10284_c)
   UDP-glucose + 1,2-Dianteisoheptadecanoyl-sn-glycerol => UDP + Monoglucosyl-1,2 dianteisoheptadecanoylglycerol  (cytosol)

204. anteisoheptadecanoyl-UDP-glucosyltransferase (diglucosyl) (rxn10275_c)
   UDP-glucose + Monoglucosyl-1,2 dianteisoheptadecanoylglycerol => UDP + Diglucosyl-1,2 dianteisoheptadecanoylglycerol  (cytosol)

205. anteisoheptadecanoyl-lipoteichoic acid synthesis (n=24), linked, unsubstituted (rxn10293_c), EC 2.7.8.12
   24 CDPglycerol + Diglucosyl-1,2 dianteisoheptadecanoylglycerol => 24 CMP + 24 H+ + Anteisoheptadecanoyllipoteichoic acid (n=24), linked, unsubstituted  (cytosol)

206. anteisoheptadecanoyl-lipoteichoic acid synthesis (n=24), linked, N-acetylglucosamine substituted (rxn10311_c), EC 2.7.8.-
   24 UDP-N-acetylglucosamine + Anteisoheptadecanoyllipoteichoic acid (n=24), linked, unsubstituted => 24 UDP + Anteisoheptadecanoyllipoteichoic acid (n=24), linked, N-acetyl-D-glucosamine  (cytosol)

207. anteisoheptadecanoyl-lipoteichoic acid synthesis (n=24), linked, glucose substituted (rxn10302_c), EC 2.4.1.52
   24 UDP-glucose + Anteisoheptadecanoyllipoteichoic acid (n=24), linked, unsubstituted => 24 UDP + Anteisoheptadecanoyllipoteichoic acid (n=24), linked, glucose substituted  (cytosol)

208. 9-methyl-decanoyl-ACP:malonyl-[acyl-carrier-protein] C-acyltransferase (decarboxylating) (rxn05396_c), EC 2.3.1.0
   Malonyl-acyl-carrierprotein- + 9-methyl-decanoyl-ACP => CO2 + ACP + 11-methyl-3-oxo-dodecanoyl-ACP  (cytosol)

209. 11-methyl-3-oxo-dodecanoyl-ACP:NADP+ oxidoreductase (rxn05397_c), EC 1.1.1.0
   NADPH + H+ + 11-methyl-3-oxo-dodecanoyl-ACP => NADP + 11-methyl-3-hydroxy-dodecanoyl-ACP  (cytosol)

210. 11-methyl-3-hydroxy-dodecanoyl-ACP hydro-lyase (rxn05398_c), EC 4.2.1.0
   11-methyl-3-hydroxy-dodecanoyl-ACP => H2O + 11-methyl-trans-dodec-2-enoyl-ACP  (cytosol)

211. 11-methyl-trans-dodec-2-enoyl-ACP:NADP+ oxidoreductase (A-specific) (rxn05399_c), EC 1.3.1.0
   NADPH + H+ + 11-methyl-trans-dodec-2-enoyl-ACP => NADP + 11-methyl-dodecanoyl-ACP  (cytosol)

212. 11-methyl-dodecanoyl-ACP:malonyl-[acyl-carrier-protein] C-acyltransferase (decarboxylating) (rxn05400_c), EC 2.3.1.0
   Malonyl-acyl-carrierprotein- + 11-methyl-dodecanoyl-ACP => CO2 + ACP + 13-methyl-3-oxo-tetra-decanoyl-ACP  (cytosol)

213. 13-methyl-3-oxo-tetra-decanoyl-ACP:NADP+ oxidoreductase (rxn05401_c), EC 1.1.1.0
   NADPH + H+ + 13-methyl-3-oxo-tetra-decanoyl-ACP => NADP + 13-methyl-3-hydroxy-tetra-decanoyl-ACP  (cytosol)

214. 13-methyl-3-hydroxy-tetra-decanoyl-ACP hydro-lyase (rxn05402_c), EC 4.2.1.0
   13-methyl-3-hydroxy-tetra-decanoyl-ACP => H2O + 13-methyl-trans-tetra-dec-2-enoyl-ACP  (cytosol)

215. 13-methyl-trans-tetra-dec-2-enoyl-ACP:NADP+ oxidoreductase (A-specific) (rxn05403_c), EC 1.3.1.0
   NADPH + H+ + 13-methyl-trans-tetra-dec-2-enoyl-ACP => NADP + 13-methyl-tetra-decanoyl-ACP  (cytosol)

216. 13-methyl-tetra-decanoyl-ACP:malonyl-[acyl-carrier-protein] C-acyltransferase (decarboxylating) (rxn05404_c), EC 2.3.1.0
   Malonyl-acyl-carrierprotein- + 13-methyl-tetra-decanoyl-ACP => CO2 + ACP + 15-methyl-3-oxo-hexa-decanoyl-ACP  (cytosol)

217. 15-methyl-3-oxo-hexa-decanoyl-ACP:NADP+ oxidoreductase (rxn05405_c), EC 1.1.1.0
   NADPH + H+ + 15-methyl-3-oxo-hexa-decanoyl-ACP => NADP + 15-methyl-3-hydroxy-hexa-decanoyl-ACP  (cytosol)

218. 15-methyl-3-hydroxy-hexa-decanoyl-ACP hydro-lyase (rxn05406_c), EC 4.2.1.0
   15-methyl-3-hydroxy-hexa-decanoyl-ACP => H2O + 15-methyl-trans-hexa-dec-2-enoyl-ACP  (cytosol)

219. 15-methyl-trans-hexa-dec-2-enoyl-ACP:NADP+ oxidoreductase (A-specific) (rxn05407_c), EC 1.3.1.0
   NADPH + H+ + 15-methyl-trans-hexa-dec-2-enoyl-ACP => NADP + 15-methyl-hexa-decanoyl-ACP  (cytosol)

220. 15-methyl-hexa-decanoyl-ACP:[acyl-carrier-protein] transferase (rxn05454_c), EC 2.3.1.0
   CoA + 2 H+ + 15-methyl-hexa-decanoyl-ACP => fa11coa + ACP  (cytosol)

221. isoheptadecanoyl-1-acylglycerol-3-phosphate O-acyltransferase (rxn10214_c), EC 2.3.1.51
   fa11coa + 1-isoheptadecanoyl-sn-glycerol 3-phosphate => CoA + H+ + 1,2-diisoheptadecanoyl-sn-glycerol 3-phosphate  (cytosol)

222. isoheptadecanoyl-Diacylglycerol kinase (rxn10253_c), EC 2.7.1.107
   ADP + 1,2-diisoheptadecanoyl-sn-glycerol 3-phosphate => ATP + 1,2-Diisoheptadecanoyl-sn-glycerol  (cytosol)

223. isoheptadecanoyl-UDP-glucosyltransferase (monoglucosyl) (rxn10283_c)
   UDP-glucose + 1,2-Diisoheptadecanoyl-sn-glycerol => UDP + Monoglucosyl-1,2 diisoheptadecanoylglycerol  (cytosol)

224. isoheptadecanoyl-UDP-glucosyltransferase (diglucosyl) (rxn10274_c)
   UDP-glucose + Monoglucosyl-1,2 diisoheptadecanoylglycerol => UDP + Diglucosyl-1,2 diisoheptadecanoylglycerol  (cytosol)

225. isoheptadecanoyl-lipoteichoic acid synthesis (n=24), linked, unsubstituted (rxn10292_c), EC 2.7.8.12
   24 CDPglycerol + Diglucosyl-1,2 diisoheptadecanoylglycerol => 24 CMP + 24 H+ + Isoheptadecanoyllipoteichoic acid (n=24), linked, unsubstituted  (cytosol)

226. isoheptadecanoyl-lipoteichoic acid synthesis (n=24), linked, glucose substituted (rxn10301_c), EC 2.4.1.52
   24 UDP-glucose + Isoheptadecanoyllipoteichoic acid (n=24), linked, unsubstituted => 24 UDP + Isoheptadecanoyllipoteichoic acid (n=24), linked, glucose substituted  (cytosol)

227. isoheptadecanoyl-lipoteichoic acid synthesis (n=24), linked, N-acetylglucosamine substituted (rxn10310_c), EC 2.7.8.-
   24 UDP-N-acetylglucosamine + Isoheptadecanoyllipoteichoic acid (n=24), linked, unsubstituted => 24 UDP + Isoheptadecanoyllipoteichoic acid (n=24), linked, N-acetyl-D-glucosamine  (cytosol)

228. isoheptadecanoyl-glycerol-3-phosphate O-acyltransferase (rxn10205_c), EC 2.3.1.15
   Glycerol-3-phosphate + fa11coa => CoA + 1-isoheptadecanoyl-sn-glycerol 3-phosphate  (cytosol)

229. 5-methyl-hexanoyl-ACP:malonyl-[acyl-carrier-protein] C-acyltransferase (decarboxylating) (rxn05388_c), EC 2.3.1.0
   Malonyl-acyl-carrierprotein- + 5-methyl-hexanoyl-ACP => CO2 + ACP + 7-methyl-3-oxo-octanoyl-ACP  (cytosol)

230. 7-methyl-3-oxo-octanoyl-ACP:NADP+ oxidoreductase (rxn05389_c), EC 1.1.1.0
   NADPH + H+ + 7-methyl-3-oxo-octanoyl-ACP => NADP + 7-methyl-3-hydroxy-octanoyl-ACP  (cytosol)

231. 5-methyl-3-oxo-hexanoyl-ACP:NADP+ oxidoreductase (rxn05385_c), EC 1.1.1.0
   NADPH + H+ + 5-methyl-3-oxo-hexanoyl-ACP => NADP + 5-methyl-3-hydroxy-hexanoyl-ACP  (cytosol)

232. 5-methyl-3-hydroxy-hexanoyl-ACP hydro-lyase (rxn05386_c), EC 4.2.1.0
   5-methyl-3-hydroxy-hexanoyl-ACP => H2O + 5-methyl-trans-hex-2-enoyl-ACP  (cytosol)

233. 5-methyl-trans-hex-2-enoyl-ACP:NADP+ oxidoreductase (A-specific) (rxn05387_c), EC 1.3.1.0
   NADPH + H+ + 5-methyl-trans-hex-2-enoyl-ACP => NADP + 5-methyl-hexanoyl-ACP  (cytosol)

234. 9-methyl-3-oxo-decanoyl-ACP:NADP+ oxidoreductase (rxn05393_c), EC 1.1.1.0
   NADPH + H+ + 9-methyl-3-oxo-decanoyl-ACP => NADP + 9-methyl-3-hydroxy-decanoyl-ACP  (cytosol)

235. 9-methyl-3-hydroxy-decanoyl-ACP hydro-lyase (rxn05394_c), EC 4.2.1.0
   9-methyl-3-hydroxy-decanoyl-ACP => H2O + 9-methyl-trans-dec-2-enoyl-ACP  (cytosol)

236. 9-methyl-trans-dec-2-enoyl-ACP:NADP+ oxidoreductase (A-specific) (rxn05395_c), EC 1.3.1.0
   NADPH + H+ + 9-methyl-trans-dec-2-enoyl-ACP => NADP + 9-methyl-decanoyl-ACP  (cytosol)